One subsystem of AGORA2 Salmonella enterica subsp enterica serovar Enteritidis str PT23, a genome-scale metabolic model of Salmonella enterica subsp enterica serovar Enteritidis str PT23, version 2.01: 4 reactions and 9 genes.

reaction | equation | compartment | EC | gene rule | PMID
geranyl-diphosphate diphosphate-lyase [(3R)-linalool-forming] | Geranyl diphosphate + Water <=> (3R)-Linalool + Diphosphate | cytosol | - | SEE23_RS43570 or WP_000424187.1 | -
geranial:NAD+ oxidoreductase | Water + Nicotinamide adenine dinucleotide + trans-Citral <=> Geranic acid + 2 proton + Nicotinamide adenine dinucleotide - reduced | cytosol | - | WP_000799940.1 or SEE23_RS33270 or WP_001289141.1 | -
3-hydroxy-5-methylhex-4-enoyl-CoA:NAD+ oxidoreductase | 3-Hydroxy-5-methylhex-4-enoyl-CoA + Nicotinamide adenine dinucleotide <=> 5-Methyl-3-oxo-4-hexenoyl-CoA + proton + Nicotinamide adenine dinucleotide - reduced | cytosol | - | SEE23_RS32330 or SEE23_RS46680 | -
3-hydroxy-3-(4-methylpent-3-en-1-yl)glutaryl-CoA acetate-lyase | 3-Hydroxy-3-(4-methylpent-3-en-1-yl)glutaryl-CoA <=> 7-Methyl-3-oxo-6-octenoyl-CoA + Acetate | cytosol | - | WP_001029665.1 or SEE23_RS28000 | -

Genes: SEE23_RS43570, WP_000424187.1, WP_000799940.1, SEE23_RS33270, WP_001289141.1, SEE23_RS32330, SEE23_RS46680, WP_001029665.1, SEE23_RS28000

Subsystem: Geraniol degradation